# 2-Oxocarboxylic acid metabolism - Hymenobacter weizhouensis
KEGG pathway hyu01210
Organism: Hymenobacter weizhouensis (Prokaryotes > Bacteria > Bacteroidota > Hymenobacter)
Projected from a reference pathway through KEGG orthologs, so not all of it need apply to this organism.
Only part of this genome's gene assignments is listed here.
Class: Pathway map

[Reactions]
N-Acetyl-L-glutamate => N-Acetyl-L-glutamate 5-phosphate. ATP + N-Acetyl-L-glutamate <=> ADP + N-Acetyl-L-glutamate 5-phosphate (R02649, EC 2.7.2.8). Catalysed by acetylglutamate kinase: argB (OIS53_09170).
N-Acetyl-L-glutamate 5-phosphate => N-Acetyl-L-glutamate 5-semialdehyde. N-Acetyl-L-glutamate 5-semialdehyde + Orthophosphate + NADP+ <=> N-Acetyl-L-glutamate 5-phosphate + NADPH + H+ (R03443, EC 1.2.1.38). Catalysed by N-acetyl-gamma-glutamyl-phosphate reductase: argC (OIS53_09155).
2-Oxoglutarate => Succinyl-CoA. 2-Oxoglutarate + CoA + NAD+ <=> Succinyl-CoA + CO2 + NADH + H+ (R08549, EC 1.2.1.105). Catalysed by dihydrolipoyl dehydrogenase: lpdA (OIS53_09195), lpdA (OIS53_16670).
2-Oxoadipate => Glutaryl-CoA. 2-Oxoadipate + CoA + NAD+ <=> Glutaryl-CoA + CO2 + NADH + H+ (R01933, EC 1.2.1.-). Catalysed by dihydrolipoyl dehydrogenase: lpdA.
Pyruvate => Acetyl-CoA. Pyruvate + CoA + NAD+ <=> Acetyl-CoA + CO2 + NADH + H+ (R00209, EC 1.2.1.104). Catalysed by pyruvate dehydrogenase E1 component subunit alpha: pdhA (OIS53_14625); dihydrolipoyl dehydrogenase: lpdA; pyruvate dehydrogenase E2 component (dihydrolipoyllysine-residue acetyltransferase): OIS53_01585.
3-Methyl-2-oxobutanoic acid => 2-Methylpropanoyl-CoA. 3-Methyl-2-oxobutanoic acid + CoA + NAD+ <=> 2-Methylpropanoyl-CoA + CO2 + NADH + H+ (R01210, EC 1.2.1.25). Catalysed by dihydrolipoyl dehydrogenase: lpdA.
(S)-3-Methyl-2-oxopentanoic acid => (S)-2-Methylbutanoyl-CoA. (S)-3-Methyl-2-oxopentanoic acid + CoA + NAD+ <=> (S)-2-Methylbutanoyl-CoA + CO2 + NADH + H+ (R03171, EC 1.2.1.25). Catalysed by dihydrolipoyl dehydrogenase: lpdA.
4-Methyl-2-oxopentanoate => 3-Methylbutanoyl-CoA. 4-Methyl-2-oxopentanoate + CoA + NAD+ <=> 3-Methylbutanoyl-CoA + CO2 + NADH + H+ (R01651, EC 1.2.1.25). Catalysed by dihydrolipoyl dehydrogenase: lpdA.

[Modules complete in this genome]
Citrate cycle, second carbon oxidation, 2-oxoglutarate => oxaloacetate (M00011)
